One subsystem of Model Exported from COBRA Toolbox (bnsb-lab-iith/NAViFluX), a genome-scale metabolic model of an organism or community that the file does not name: 20 reactions and 23 genes.

1. (S)-Malate + NADP+ => Pyruvate + CO2 + NADPH + H+
   NADP+ + (S)-Malate → NADPH + CO2 + Pyruvate + H+  (unknownCompartment3)
   Genes: CNAG_06374

2. (S)-Malate + NAD+ <=> Oxaloacetate + NADH + H+
   NAD+ + (S)-Malate ⇌ NADH + Oxaloacetate + H+  (unknownCompartment3)
   Genes: CNAG_03266 or CNAG_03225

3. L-Aspartate + 2-Oxoglutarate <=> Oxaloacetate + L-Glutamate
   2-Oxoglutarate + L-Aspartate ⇌ L-Glutamate + Oxaloacetate  (unknownCompartment3)
   Genes: CNAG_06088 or CNAG_06088 or CNAG_07986 or CNAG_06026 or CNAG_07985

4. D-Fructose 1,6-bisphosphate <=> Glycerone phosphate + D-Glyceraldehyde 3-phosphate
   D-Fructose 1,6-bisphosphate ⇌ Glycerone phosphate + D-Glyceraldehyde 3-phosphate  (cytosol)
   Genes: CNAG_01675 or CNAG_01675 or CNAG_06770

5. D-Glyceraldehyde 3-phosphate <=> Glycerone phosphate
   D-Glyceraldehyde 3-phosphate ⇌ Glycerone phosphate  (cytosol)
   Genes: CNAG_02035

6. Sedoheptulose 1,7-bisphosphate <=> Glycerone phosphate + D-Erythrose 4-phosphate
   Sedoheptulose 1,7-bisphosphate ⇌ Glycerone phosphate + D-Erythrose 4-phosphate  (cytosol)
   Genes: CNAG_01675 or CNAG_06770 or CNAG_01675

7. D-Fructose 6-phosphate + D-Glyceraldehyde 3-phosphate <=> D-Erythrose 4-phosphate + D-Xylulose 5-phosphate
   D-Fructose 6-phosphate + D-Glyceraldehyde 3-phosphate ⇌ D-Xylulose 5-phosphate + D-Erythrose 4-phosphate  (cytosol)
   Genes: CNAG_06172 or CNAG_02552 or CNAG_07445 or CNAG_02552 or CNAG_02552

8. Sedoheptulose 7-phosphate + D-Glyceraldehyde 3-phosphate <=> D-Ribose 5-phosphate + D-Xylulose 5-phosphate
   D-Glyceraldehyde 3-phosphate + Sedoheptulose 7-phosphate ⇌ D-Ribose 5-phosphate + D-Xylulose 5-phosphate  (cytosol)
   Genes: CNAG_07445 or CNAG_02552 or CNAG_02552 or CNAG_02552 or CNAG_06172

9. D-Ribose 5-phosphate <=> D-Ribulose 5-phosphate
   D-Ribose 5-phosphate ⇌ D-Ribulose 5-phosphate  (cytosol)
   Genes: CNAG_01395

10. D-Ribulose 5-phosphate <=> D-Xylulose 5-phosphate
   D-Ribulose 5-phosphate ⇌ D-Xylulose 5-phosphate  (cytosol)
   Genes: CNAG_00684

11. D-Glyceraldehyde 3-phosphate + Orthophosphate + NAD+ <=> 3-Phospho-D-glyceroyl phosphate + NADH + H+
   NAD+ + Orthophosphate + D-Glyceraldehyde 3-phosphate ⇌ NADH + H+ + 3-Phospho-D-glyceroyl phosphate  (cytosol)
   Genes: CNAG_06699 or CNAG_04523

12. ATP + 3-Phospho-D-glycerate <=> ADP + 3-Phospho-D-glyceroyl phosphate
   ATP + 3-Phospho-D-glycerate ⇌ ADP + 3-Phospho-D-glyceroyl phosphate  (cytosol)
   Genes: CNAG_03358

13. (S)-Malate + NAD+ => Pyruvate + CO2 + NADH + H+
   NAD+ + (S)-Malate → NADH + CO2 + Pyruvate + H+  (cytosol)
   Genes: CNAG_06638 or CNAG_04326

14. L-Alanine + 2-Oxoglutarate => Pyruvate + L-Glutamate
   2-Oxoglutarate + L-Alanine → Pyruvate + L-Glutamate  (cytosol)
   Genes: CNAG_03436 or CNAG_03436

15. (S)-Malate + NAD+ => Pyruvate + CO2 + NADH + H+
   NAD+ + (S)-Malate → NADH + CO2 + Pyruvate + H+  (unknownCompartment3)
   Genes: CNAG_06638 or CNAG_04326

16. L-Aspartate + 2-Oxoglutarate <=> Oxaloacetate + L-Glutamate
   2-Oxoglutarate + L-Aspartate ⇌ L-Glutamate + Oxaloacetate  (unknownCompartment4)
   Genes: CNAG_07985 or CNAG_06026 or CNAG_06088 or CNAG_07986 or CNAG_06088

17. H2O + D-Fructose 1,6-bisphosphate => Orthophosphate + D-Fructose 6-phosphate
   H2O + D-Fructose 1,6-bisphosphate → Orthophosphate + D-Fructose 6-phosphate  (cytosol)
   Genes: CNAG_00057

18. Sedoheptulose 1,7-bisphosphate + H2O => Sedoheptulose 7-phosphate + Orthophosphate
   H2O + Sedoheptulose 1,7-bisphosphate → Orthophosphate + Sedoheptulose 7-phosphate  (cytosol)
   Genes: CNAG_00057

19. (S)-Malate + NAD+ <=> Oxaloacetate + NADH + H+
   NAD+ + (S)-Malate ⇌ NADH + Oxaloacetate + H+  (cytosol)
   Genes: CNAG_03225 or CNAG_03266

20. ATP + Oxaloacetate => ADP + Phosphoenolpyruvate + CO2
   ATP + Oxaloacetate → ADP + CO2 + Phosphoenolpyruvate  (cytosol)
   Genes: CNAG_04217

Genes: CNAG_07445, CNAG_02552, CNAG_06172, CNAG_06374, CNAG_03266, CNAG_03225, CNAG_04217, CNAG_01675, CNAG_06770, CNAG_06638, CNAG_04326, CNAG_03436, CNAG_03358, CNAG_06699, CNAG_04523, CNAG_01395, CNAG_07985, CNAG_06026, CNAG_06088, CNAG_07986, CNAG_00684, CNAG_02035, CNAG_00057

Subsystem: Carbon fixation in photosynthetic organisms